Transport, periplasmatic in Helicobacter pylori Hp H 3
Subsystem of AGORA2 Helicobacter pylori Hp H 3, a genome-scale metabolic model of Helicobacter pylori Hp H 3, version 2.01. It holds 213 reactions.
Reactions are grouped by the subsystem they have in other AGORA2 strains.

1. 7-Aminoclonazepam diffusion extracellular to periplasm
   7-Aminoclonazepam [extracellular] ⇌ 7-Aminoclonazepam [periplasm]

2. 7-Aminoclonazepam transport, reversible, hypothetical reaction, periplasmatic
   7-Aminoclonazepam [periplasm] ⇌ 7-Aminoclonazepam [cytoplasm]

3. acetoacetate diffusion extracellular to periplasm
   Acetoacetate [extracellular] ⇌ Acetoacetate [periplasm]

4. Acetoacetate Transport via Proton Symport, periplasmatic
   Acetoacetate [periplasm] + H+ [periplasm] ⇌ Acetoacetate [cytoplasm] + H+ [cytoplasm]

5. acetate diffusion extracellular to periplasm
   Acetate [extracellular] ⇌ Acetate [periplasm]

6. acetate transporter, periplasmatic
   Acetate [periplasm] ⇌ Acetate [cytoplasm]

7. Adenine diffusion extracellular to periplasm
   Adenine [extracellular] ⇌ Adenine [periplasm]

8. Adenosylcobalamin diffusion extracellular to periplasm
   Adenosylcobalamin [extracellular] ⇌ Adenosylcobalamin [periplasm]

9. Adenosylcobalamin transport via ABC system, periplasmatic
   Adenosylcobalamin [periplasm] + ATP [cytoplasm] + H2O [cytoplasm] → Adenosylcobalamin [cytoplasm] + ADP [cytoplasm] + H+ [cytoplasm] + phosphate [cytoplasm]

10. 2-Oxoglutarate diffusion extracellular to periplasm
   2-Oxoglutarate [extracellular] ⇌ 2-Oxoglutarate [periplasm]

11. 2-oxoglutarate reversible transport via symport, periplasmatic
   2-Oxoglutarate [periplasm] + H+ [periplasm] ⇌ 2-Oxoglutarate [cytoplasm] + H+ [cytoplasm]

12. L-alanyl-L-aspartate diffusion extracellular to periplasm
   L-alanyl-L-aspartate [extracellular] ⇌ L-alanyl-L-aspartate [periplasm]

13. L-alanyl-L-aspartate transport via ABC system, periplasmatic
   L-alanyl-L-aspartate [periplasm] + ATP [cytoplasm] + H2O [cytoplasm] → ADP [cytoplasm] + L-alanyl-L-aspartate [cytoplasm] + H+ [cytoplasm] + phosphate [cytoplasm]

14. L-alanyl-L-glutamine diffusion extracellular to periplasm
   L-alanyl-L-glutamine [extracellular] ⇌ L-alanyl-L-glutamine [periplasm]

15. L-alanyl-L-glutamine transport via ABC system, periplasmatic
   L-alanyl-L-glutamine [periplasm] + ATP [cytoplasm] + H2O [cytoplasm] → ADP [cytoplasm] + L-alanyl-L-glutamine [cytoplasm] + H+ [cytoplasm] + phosphate [cytoplasm]

16. L-alanyl-L-glutamate diffusion extracellular to periplasm
   L-alanyl-L-glutamate [extracellular] ⇌ L-alanyl-L-glutamate [periplasm]

17. L-alanyl-L-glutamate transport via ABC system, periplasmatic
   L-alanyl-L-glutamate [periplasm] + ATP [cytoplasm] + H2O [cytoplasm] → ADP [cytoplasm] + L-alanyl-L-glutamate [cytoplasm] + H+ [cytoplasm] + phosphate [cytoplasm]

18. L-alanylglycine diffusion extracellular to periplasm
   L-alanylglycine [extracellular] ⇌ L-alanylglycine [periplasm]

19. L-alanylglycine transport via ABC system, periplasmatic
   L-alanylglycine [periplasm] + ATP [cytoplasm] + H2O [cytoplasm] → ADP [cytoplasm] + L-alanylglycine [cytoplasm] + H+ [cytoplasm] + phosphate [cytoplasm]

20. L-alanyl-L-histidine diffusion extracellular to periplasm
   L-alanyl-L-histidine [extracellular] ⇌ L-alanyl-L-histidine [periplasm]

21. L-alanyl-L-histidine transport via ABC system, periplasmatic
   L-alanyl-L-histidine [periplasm] + ATP [cytoplasm] + H2O [cytoplasm] → ADP [cytoplasm] + L-alanyl-L-histidine [cytoplasm] + H+ [cytoplasm] + phosphate [cytoplasm]

22. L-alanyl-L-leucine diffusion extracellular to periplasm
   L-alanyl-L-leucine [extracellular] ⇌ L-alanyl-L-leucine [periplasm]

23. L-alanyl-L-leucine transport via ABC system, periplasmatic
   L-alanyl-L-leucine [periplasm] + ATP [cytoplasm] + H2O [cytoplasm] → ADP [cytoplasm] + L-alanyl-L-leucine [cytoplasm] + H+ [cytoplasm] + phosphate [cytoplasm]

24. L-alanyl-L-threonine diffusion extracellular to periplasm
   L-alanyl-L-threonine [extracellular] ⇌ L-alanyl-L-threonine [periplasm]

25. L-alanyl-L-threonine transport via ABC system, periplasmatic
   L-alanyl-L-threonine [periplasm] + ATP [cytoplasm] + H2O [cytoplasm] → ADP [cytoplasm] + L-alanyl-L-threonine [cytoplasm] + H+ [cytoplasm] + phosphate [cytoplasm]

26. L-alanine diffusion extracellular to periplasm
   L-alanine [extracellular] ⇌ L-alanine [periplasm]

27. L-Alanine Reversible Transport via Proton Symport, periplasmatic
   L-alanine [periplasm] + H+ [periplasm] ⇌ L-alanine [cytoplasm] + H+ [cytoplasm]

28. 7-Amino Nitrozepam diffusion extracellular to periplasm
   7-Amino Nitrozepam [extracellular] ⇌ 7-Amino Nitrozepam [periplasm]

29. 7-Amino Nitrozepam transport, reversible, hypothetical reaction, periplasmatic
   7-Amino Nitrozepam [periplasm] ⇌ 7-Amino Nitrozepam [cytoplasm]

30. L-arginine diffusion extracellular to periplasm
   L-arginine [extracellular] ⇌ L-arginine [periplasm]

31. L arginine transport in via proton symport, periplasmatic
   L-arginine [periplasm] + H+ [periplasm] → L-arginine [cytoplasm] + H+ [cytoplasm]

32. L-asparagine diffusion extracellular to periplasm
   L-asparagine [extracellular] ⇌ L-asparagine [periplasm]

33. L-asparagine reversible transport via proton symport, periplasmatic
   L-asparagine [periplasm] + H+ [periplasm] ⇌ L-asparagine [cytoplasm] + H+ [cytoplasm]

34. L-aspartate diffusion extracellular to periplasm
   L-aspartate [extracellular] ⇌ L-aspartate [periplasm]

35. L-aspartate reversible transport via proton symport, periplasmatic
   L-aspartate [periplasm] + H+ [periplasm] ⇌ L-aspartate [cytoplasm] + H+ [cytoplasm]

36. Biotin diffusion extracellular to periplasm
   Biotin [extracellular] ⇌ Biotin [periplasm]

37. butyrate diffusion extracellular to periplasm
   Butyrate [extracellular] ⇌ Butyrate [periplasm]

38. Butyrate Transport via Proton Symport, Reversible, periplasmatic
   Butyrate [periplasm] + H+ [periplasm] ⇌ Butyrate [cytoplasm] + H+ [cytoplasm]

39. Benzamide transport via proton symport, periplasm
   Benzamide [periplasm] + H+ [periplasm] ⇌ Benzamide [cytoplasm] + H+ [cytoplasm]

40. beta-glucuronidase reaction product export Benzoate, periplasmatic
   benzoate [cytoplasm] → benzoate [periplasm]

41. benzoate diffusion extracellular to periplasm
   benzoate [extracellular] ⇌ benzoate [periplasm]

42. chenodeoxycholate diffusion extracellular to periplasm
   chenodeoxycholate [extracellular] ⇌ chenodeoxycholate [periplasm]

43. calcium(2+) diffusion extracellular to periplasm, EC 3.6.3.8
   calcium(2+) [extracellular] ⇌ calcium(2+) [periplasm]

44. Calcium transport via proton antiport, irreversible, periplasmatic
   calcium(2+) [periplasm] + H+ [cytoplasm] → calcium(2+) [cytoplasm] + H+ [periplasm]

45. L-cysteinylglycine diffusion extracellular to periplasm
   L-cysteinylglycine [extracellular] ⇌ L-cysteinylglycine [periplasm]

46. L-cysteinylglycine transport via ABC system, periplasmatic
   ATP [cytoplasm] + L-cysteinylglycine [periplasm] + H2O [cytoplasm] → ADP [cytoplasm] + L-cysteinylglycine [cytoplasm] + H+ [cytoplasm] + phosphate [cytoplasm]

47. Chloramphenicol diffusion extracellular to periplasm
   Chloramphenicol [extracellular] ⇌ Chloramphenicol [periplasm]

48. Chloramphenicol transport, reversible, hypothetical reaction, periplasmatic
   Chloramphenicol [periplasm] ⇌ Chloramphenicol [cytoplasm]

49. Cholate diffusion extracellular to periplasm
   Cholate [extracellular] ⇌ Cholate [periplasm]

50. Chloride diffusion extracellular to periplasm
   Chloride [extracellular] ⇌ Chloride [periplasm]

51. Major Facilitator(MFS) TCDB:2.A.1.14.6, periplasmatic
   Chloride [periplasm] ⇌ Chloride [cytoplasm]

52. carbon dioxide diffusion extracellular to periplasm
   CO2 [extracellular] ⇌ CO2 [periplasm]

53. CO2 Transporter via Diffusion, periplasmatic
   CO2 [periplasm] ⇌ CO2 [cytoplasm]

54. Co2+ diffusion extracellular to periplasm
   Co2+ [extracellular] ⇌ Co2+ [periplasm]

55. cobalt transport in/out via permease (no H+), periplasmatic
   Co2+ [cytoplasm] ⇌ Co2+ [periplasm]

56. Cu2+ diffusion extracellular to periplasm
   Cu2+ [extracellular] ⇌ Cu2+ [periplasm]

57. Copper transport via ABC system, periplasmatic
   ATP [cytoplasm] + Cu2+ [periplasm] + H2O [cytoplasm] → ADP [cytoplasm] + Cu2+ [cytoplasm] + H+ [cytoplasm] + phosphate [cytoplasm]

58. L-cysteine diffusion extracellular to periplasm
   L-cysteine [extracellular] ⇌ L-cysteine [periplasm]

59. L-cysteine reversible transport via proton symport, periplasmatic
   L-cysteine [periplasm] + H+ [periplasm] ⇌ L-cysteine [cytoplasm] + H+ [cytoplasm]

60. Clonazepam diffusion extracellular to periplasm
   Clonazepam [extracellular] ⇌ Clonazepam [periplasm]

61. Clonazepam transport, reversible, hypothetical reaction, periplasmatic
   Clonazepam [periplasm] ⇌ Clonazepam [cytoplasm]

62. deoxycholic acid diffusion extracellular to periplasm
   deoxycholic acid [extracellular] ⇌ deoxycholic acid [periplasm]

63. laurate diffusion extracellular to periplasm
   laurate [extracellular] ⇌ laurate [periplasm]

64. Fatty acid (dodecanoate) transport via facilitated irreversible diffusion, periplasmatic
   laurate [periplasm] ⇌ laurate [cytoplasm]

65. glycochenodeoxycholate diffusion extracellular to periplasm
   glycochenodeoxycholate [extracellular] ⇌ glycochenodeoxycholate [periplasm]

66. Fe2+ diffusion extracellular to periplasm
   Fe2+ [extracellular] ⇌ Fe2+ [periplasm]

67. iron (II) transport via ABC system, periplasmatic
   ATP [cytoplasm] + Fe2+ [periplasm] + H2O [cytoplasm] → ADP [cytoplasm] + Fe2+ [cytoplasm] + H+ [cytoplasm] + phosphate [cytoplasm]

68. Fe3+ diffusion extracellular to periplasm
   Fe3+ [extracellular] ⇌ Fe3+ [periplasm]

69. iron (III) transport via ABC system, periplasmatic, EC 3.6.3.30
   ATP [cytoplasm] + Fe3+ [periplasm] + H2O [cytoplasm] → ADP [cytoplasm] + Fe3+ [cytoplasm] + H+ [cytoplasm] + phosphate [cytoplasm]

70. Folate diffusion extracellular to periplasm
   Folate [extracellular] ⇌ Folate [periplasm]

71. FOLt, periplasmatic
   Folate [periplasm] + H+ [periplasm] ⇌ Folate [cytoplasm] + H+ [cytoplasm]

72. Fumarate diffusion extracellular to periplasm
   Fumarate [extracellular] ⇌ Fumarate [periplasm]

73. fumarate reversible transport via symport, periplasmatic
   Fumarate [periplasm] + H+ [periplasm] ⇌ Fumarate [cytoplasm] + H+ [cytoplasm]

74. D-Galactose diffusion extracellular to periplasm
   D-Galactose [extracellular] ⇌ D-Galactose [periplasm]

75. D-Galactose Transport via Proton Symport, periplasmatic
   D-Galactose [periplasm] + 2 H+ [periplasm] ⇌ D-Galactose [cytoplasm] + 2 H+ [cytoplasm]

76. Glycocholate diffusion extracellular to periplasm
   glycocholate [extracellular] ⇌ glycocholate [periplasm]

77. D-gluconate diffusion extracellular to periplasm
   D-gluconate [extracellular] ⇌ D-gluconate [periplasm]

78. D-gluconate transport via proton symport, reversible, periplasmatic
   D-gluconate [periplasm] + H+ [periplasm] ⇌ D-gluconate [cytoplasm] + H+ [cytoplasm]

79. D-glucose diffusion extracellular to periplasm
   D-glucose [extracellular] ⇌ D-glucose [periplasm]

80. D-glucose transport in via proton symport, periplasmatic
   D-glucose [periplasm] + H+ [periplasm] → D-glucose [cytoplasm] + H+ [cytoplasm]

81. L-glutamine diffusion extracellular to periplasm
   L-glutamine [extracellular] ⇌ L-glutamine [periplasm]

82. L-glutamine transport via ABC system, periplasmatic, EC 3.6.3.21
   ATP [cytoplasm] + L-glutamine [periplasm] + H2O [cytoplasm] → ADP [cytoplasm] + L-glutamine [cytoplasm] + H+ [cytoplasm] + phosphate [cytoplasm]

83. L-glutamate diffusion extracellular to periplasm
   L-glutamate [extracellular] ⇌ L-glutamate [periplasm]

84. Na+/glutamate symport (reversible), periplasmatic
   L-glutamate [periplasm] + Sodium [periplasm] ⇌ L-glutamate [cytoplasm] + Sodium [cytoplasm]

85. Glycyl-L-asparagine diffusion extracellular to periplasm
   Glycyl-L-asparagine [extracellular] ⇌ Glycyl-L-asparagine [periplasm]

86. Glycyl-L-asparagine transport via ABC system, periplasmatic
   ATP [cytoplasm] + Glycyl-L-asparagine [periplasm] + H2O [cytoplasm] → ADP [cytoplasm] + Glycyl-L-asparagine [cytoplasm] + H+ [cytoplasm] + phosphate [cytoplasm]

87. Glycyl-L-aspartate diffusion extracellular to periplasm
   Glycyl-L-aspartate [extracellular] ⇌ Glycyl-L-aspartate [periplasm]

88. Glycyl-L-aspartate transport via ABC system, periplasmatic
   ATP [cytoplasm] + Glycyl-L-aspartate [periplasm] + H2O [cytoplasm] → ADP [cytoplasm] + Glycyl-L-aspartate [cytoplasm] + H+ [cytoplasm] + phosphate [cytoplasm]

89. glycine betaine diffusion extracellular to periplasm
   glycine betaine [extracellular] ⇌ glycine betaine [periplasm]

90. Glycine betaine transport via ABC system, periplasmatic
   ATP [cytoplasm] + glycine betaine [periplasm] + H2O [cytoplasm] → ADP [cytoplasm] + glycine betaine [cytoplasm] + H+ [cytoplasm] + phosphate [cytoplasm]

91. Gly-Cys diffusion extracellular to periplasm
   Gly-Cys [extracellular] ⇌ Gly-Cys [periplasm]

92. Gly-Cys ABC transporter, periplasmatic
   ATP [cytoplasm] + Gly-Cys [periplasm] + H2O [cytoplasm] → ADP [cytoplasm] + Gly-Cys [cytoplasm] + H+ [cytoplasm] + phosphate [cytoplasm]

93. Glycyl-L-glutamine diffusion extracellular to periplasm
   Glycyl-L-glutamine [extracellular] ⇌ Glycyl-L-glutamine [periplasm]

94. Glycyl-L-glutamine transport via ABC system, periplasmatic
   ATP [cytoplasm] + Glycyl-L-glutamine [periplasm] + H2O [cytoplasm] → ADP [cytoplasm] + Glycyl-L-glutamine [cytoplasm] + H+ [cytoplasm] + phosphate [cytoplasm]

95. Glycyl-L-glutamate diffusion extracellular to periplasm
   Glycyl-L-glutamate [extracellular] ⇌ Glycyl-L-glutamate [periplasm]

96. Glycyl-L-glutamate transport via ABC system, periplasmatic
   ATP [cytoplasm] + Glycyl-L-glutamate [periplasm] + H2O [cytoplasm] → ADP [cytoplasm] + Glycyl-L-glutamate [cytoplasm] + H+ [cytoplasm] + phosphate [cytoplasm]

97. Glycylleucine diffusion extracellular to periplasm
   Glycylleucine [extracellular] ⇌ Glycylleucine [periplasm]

98. Transport of Glycylleucine by the Apical Pept1 Amino Acid Transporters, periplasmatic
   Glycylleucine [periplasm] + H+ [periplasm] → Glycylleucine [cytoplasm] + H+ [cytoplasm]

99. Glycyl-L-methionine diffusion extracellular to periplasm
   Glycyl-L-methionine [extracellular] ⇌ Glycyl-L-methionine [periplasm]

100. Glycyl-L-methionine transport via ABC system, periplasmatic
   ATP [cytoplasm] + Glycyl-L-methionine [periplasm] + H2O [cytoplasm] → ADP [cytoplasm] + Glycyl-L-methionine [cytoplasm] + H+ [cytoplasm] + phosphate [cytoplasm]

101. Glycylphenylalanine diffusion extracellular to periplasm
   Glycylphenylalanine [extracellular] ⇌ Glycylphenylalanine [periplasm]

102. Glycyl-L-phenylalanine transport via ABC system, periplasmatic
   ATP [cytoplasm] + Glycylphenylalanine [periplasm] + H2O [cytoplasm] → ADP [cytoplasm] + Glycylphenylalanine [cytoplasm] + H+ [cytoplasm] + phosphate [cytoplasm]

103. Glycylproline diffusion extracellular to periplasm
   Glycylproline [extracellular] ⇌ Glycylproline [periplasm]

104. Glycyl-L-proline transport via ABC system, periplasmatic
   ATP [cytoplasm] + Glycylproline [periplasm] + H2O [cytoplasm] → ADP [cytoplasm] + Glycylproline [cytoplasm] + H+ [cytoplasm] + phosphate [cytoplasm]

105. Glycyl-L-tyrosine diffusion extracellular to periplasm
   Glycyl-L-tyrosine [extracellular] ⇌ Glycyl-L-tyrosine [periplasm]

106. Glycyl-L-tyrosine transport via ABC system, periplasmatic
   ATP [cytoplasm] + Glycyl-L-tyrosine [periplasm] + H2O [cytoplasm] → ADP [cytoplasm] + Glycyl-L-tyrosine [cytoplasm] + H+ [cytoplasm] + phosphate [cytoplasm]

107. Glycine diffusion extracellular to periplasm
   Glycine [extracellular] ⇌ Glycine [periplasm]

108. Water diffusion extracellular to periplasm
   H2O [extracellular] ⇌ H2O [periplasm]

109. H2O Transport via Diffusion, periplasmatic
   H2O [periplasm] ⇌ H2O [cytoplasm]

110. Hydrogen sulfide diffusion extracellular to periplasm
   Hydrogen sulfide [extracellular] ⇌ Hydrogen sulfide [periplasm]

111. h2s transport (diffusion), periplasmatic
   Hydrogen sulfide [periplasm] ⇌ Hydrogen sulfide [cytoplasm]

112. L-histidine diffusion extracellular to periplasm
   L-histidine [extracellular] ⇌ L-histidine [periplasm]

113. L-histidine reversible transport via proton symport, periplasmatic
   H+ [periplasm] + L-histidine [periplasm] ⇌ H+ [cytoplasm] + L-histidine [cytoplasm]

114. Hypoxanthine diffusion extracellular to periplasm
   Hypoxanthine [extracellular] ⇌ Hypoxanthine [periplasm]

115. Hypoxanthine Transport, periplasmatic
   Hypoxanthine [periplasm] ⇌ Hypoxanthine [cytoplasm]

116. proton diffusion extracellular to periplasm
   H+ [extracellular] ⇌ H+ [periplasm]

117. L-isoleucine diffusion extracellular to periplasm
   L-isoleucine [extracellular] ⇌ L-isoleucine [periplasm]

118. L-isoleucine reversible transport via proton symport, periplasmatic
   H+ [periplasm] + L-isoleucine [periplasm] ⇌ H+ [cytoplasm] + L-isoleucine [cytoplasm]

119. potassium diffusion extracellular to periplasm
   potassium [extracellular] ⇌ potassium [periplasm]

120. potassium transport via uniport reversible (facilitated diffusion), periplasmatic
   potassium [periplasm] ⇌ potassium [cytoplasm]

121. ZN2t4, periplasmatic
   H+ [periplasm] + potassium [periplasm] + Zinc [cytoplasm] ⇌ H+ [cytoplasm] + potassium [cytoplasm] + Zinc [periplasm]

122. Zinc diffusion extracellular to periplasm
   Zinc [extracellular] ⇌ Zinc [periplasm]

123. L-lactate diffusion extracellular to periplasm
   L-lactate [extracellular] ⇌ L-lactate [periplasm]

124. L-Lactate Reversible Transport via Proton Symport, periplasmatic
   H+ [periplasm] + L-lactate [periplasm] ⇌ H+ [cytoplasm] + L-lactate [cytoplasm]

125. L-leucine diffusion extracellular to periplasm
   L-leucine [extracellular] ⇌ L-leucine [periplasm]

126. L-leucine reversible transport via proton symport, periplasmatic
   H+ [periplasm] + L-leucine [periplasm] ⇌ H+ [cytoplasm] + L-leucine [cytoplasm]

127. L-lysine diffusion extracellular to periplasm
   L-lysine [extracellular] ⇌ L-lysine [periplasm]

128. L-lysine transport out via proton antiport reversible, periplasmatic
   H+ [periplasm] + L-lysine [cytoplasm] ⇌ H+ [cytoplasm] + L-lysine [periplasm]

129. Glycodeoxycholic Acid diffusion extracellular to periplasm
   Glycodeoxycholic Acid [extracellular] ⇌ Glycodeoxycholic Acid [periplasm]

130. (S)-malate(2-) diffusion extracellular to periplasm
   L-malate [extracellular] ⇌ L-malate [periplasm]

131. na1[c]/malate symporter, periplasmatic
   L-malate [periplasm] + Sodium [periplasm] ⇌ L-malate [cytoplasm] + Sodium [cytoplasm]

132. L-malate reversible transport via proton symport, periplasmatic
   H+ [periplasm] + L-malate [periplasm] ⇌ H+ [cytoplasm] + L-malate [cytoplasm]

133. L-methionyl-L-alanine diffusion extracellular to periplasm
   L-methionyl-L-alanine [extracellular] ⇌ L-methionyl-L-alanine [periplasm]

134. L-methionyl-L-alanine transport via ABC system, periplasmatic
   ATP [cytoplasm] + H2O [cytoplasm] + L-methionyl-L-alanine [periplasm] → ADP [cytoplasm] + H+ [cytoplasm] + L-methionyl-L-alanine [cytoplasm] + phosphate [cytoplasm]

135. L-methionine-R-sulfoxide diffusion extracellular to periplasm
   L-methionine-R-sulfoxide [extracellular] ⇌ L-methionine-R-sulfoxide [periplasm]

136. L-methionine R-oxide transport via ABC system, periplasmatic
   ATP [cytoplasm] + H2O [cytoplasm] + L-methionine-R-sulfoxide [periplasm] → ADP [cytoplasm] + H+ [cytoplasm] + L-methionine-R-sulfoxide [cytoplasm] + phosphate [cytoplasm]

137. L-Methionine Sulfoxide diffusion extracellular to periplasm
   L-Methionine Sulfoxide [extracellular] ⇌ L-Methionine Sulfoxide [periplasm]

138. L-methionine S-oxide transport via ABC system, periplasmatic
   ATP [cytoplasm] + H2O [cytoplasm] + L-Methionine Sulfoxide [periplasm] → ADP [cytoplasm] + H+ [cytoplasm] + L-Methionine Sulfoxide [cytoplasm] + phosphate [cytoplasm]

139. D-Methionine diffusion extracellular to periplasm
   D-Methionine [extracellular] ⇌ D-Methionine [periplasm]

140. D-methionine transport via ABC system, periplasmatic
   ATP [cytoplasm] + H2O [cytoplasm] + D-Methionine [periplasm] → ADP [cytoplasm] + H+ [cytoplasm] + D-Methionine [cytoplasm] + phosphate [cytoplasm]

141. L-methionine diffusion extracellular to periplasm
   L-methionine [extracellular] ⇌ L-methionine [periplasm]

142. L-methionine transport via ABC system, periplasmatic
   ATP [cytoplasm] + H2O [cytoplasm] + L-methionine [periplasm] → ADP [cytoplasm] + H+ [cytoplasm] + L-methionine [cytoplasm] + phosphate [cytoplasm]

143. magnesium diffusion extracellular to periplasm
   magnesium [extracellular] ⇌ magnesium [periplasm]

144. magnesium transport via ABC system, periplasmatic
   ATP [cytoplasm] + H2O [cytoplasm] + magnesium [periplasm] → ADP [cytoplasm] + H+ [cytoplasm] + magnesium [cytoplasm] + phosphate [cytoplasm]

145. magnesium transport in/out via permease (no H+), periplasmatic
   magnesium [cytoplasm] ⇌ magnesium [periplasm]

146. Menaquinone Secretion/ Uptake (Menaquinone 8), periplasmatic
   Menaquinone 8 [cytoplasm] ⇌ Menaquinone 8 [periplasm]

147. Menaquinone 8 diffusion extracellular to periplasm
   Menaquinone 8 [extracellular] ⇌ Menaquinone 8 [periplasm]

148. Mn2+ diffusion extracellular to periplasm
   Mn2+ [extracellular] ⇌ Mn2+ [periplasm]

149. manganese transport in via proton symport, periplasmatic
   H+ [periplasm] + Mn2+ [periplasm] → H+ [cytoplasm] + Mn2+ [cytoplasm]

150. Sodium diffusion extracellular to periplasm
   Sodium [extracellular] ⇌ Sodium [periplasm]

151. nark, periplasmatic
   Nitrite [cytoplasm] → Nitrite [periplasm]

152. Nitrite diffusion extracellular to periplasm
   Nitrite [extracellular] ⇌ Nitrite [periplasm]

153. sodium transport out via proton antiport, periplasmatic
   H+ [periplasm] + Sodium [cytoplasm] → H+ [cytoplasm] + Sodium [periplasm]

154. Nicotinamide transport by proton symport reversible, periplasmatic
   H+ [cytoplasm] + Nicotinamide [cytoplasm] ⇌ H+ [periplasm] + Nicotinamide [periplasm]

155. Nicotinamide diffusion extracellular to periplasm
   Nicotinamide [extracellular] ⇌ Nicotinamide [periplasm]

156. Nitrosochloramphenicol diffusion extracellular to periplasm
   Nitrosochloramphenicol [extracellular] ⇌ Nitrosochloramphenicol [periplasm]

157. Nitrosochloramphenicol transport, reversible, hypothetical reaction, periplasmatic
   Nitrosochloramphenicol [periplasm] ⇌ Nitrosochloramphenicol [cytoplasm]

158. Transport of Ammonium ion, periplasmatic
   Ammonium [periplasm] ⇌ Ammonium [cytoplasm]

159. Ammonium diffusion extracellular to periplasm
   Ammonium [extracellular] ⇌ Ammonium [periplasm]

160. nickel diffusion extracellular to periplasm
   nickel [extracellular] ⇌ nickel [periplasm]

161. nickel transport via ABC system, periplasmatic
   ATP [cytoplasm] + H2O [cytoplasm] + nickel [periplasm] → ADP [cytoplasm] + H+ [cytoplasm] + nickel [cytoplasm] + phosphate [cytoplasm]

162. Nitrazepam, Benzalin, Neozepam diffusion extracellular to periplasm
   Nitrazepam, Benzalin, Neozepam [extracellular] ⇌ Nitrazepam, Benzalin, Neozepam [periplasm]

163. Nitrazepam transport, reversible, hypothetical reaction, periplasmatic
   Nitrazepam, Benzalin, Neozepam [periplasm] ⇌ Nitrazepam, Benzalin, Neozepam [cytoplasm]

164. O2 transport in via diffusion, periplasmatic
   O2 [periplasm] → O2 [cytoplasm]

165. O2 diffusion extracellular to periplasm
   O2 [extracellular] ⇌ O2 [periplasm]

166. Protoheme diffusion extracellular to periplasm
   Protoheme [extracellular] ⇌ Protoheme [periplasm]

167. Heme transport via ABC system, periplasmatic
   ATP [cytoplasm] + H2O [cytoplasm] + Protoheme [periplasm] → ADP [cytoplasm] + H+ [cytoplasm] + Protoheme [cytoplasm] + phosphate [cytoplasm]

168. L-phenylalanine diffusion extracellular to periplasm
   L-phenylalanine [extracellular] ⇌ L-phenylalanine [periplasm]

169. L-phenylalanine reversible transport via proton symport, periplasmatic
   H+ [periplasm] + L-phenylalanine [periplasm] ⇌ H+ [cytoplasm] + L-phenylalanine [cytoplasm]

170. Pimelate diffusion extracellular to periplasm
   Pimelate [extracellular] ⇌ Pimelate [periplasm]

171. pimelate transport via diffusion, reversible, periplasmatic
   Pimelate [periplasm] ⇌ Pimelate [cytoplasm]

172. Transport of Orthophosphate, periplasmatic
   H+ [periplasm] + phosphate [periplasm] ⇌ H+ [cytoplasm] + phosphate [cytoplasm]

173. hydrogenphosphate diffusion extracellular to periplasm
   phosphate [extracellular] ⇌ phosphate [periplasm]

174. (R)-Pantothenate diffusion extracellular to periplasm
   (R)-Pantothenate [extracellular] ⇌ (R)-Pantothenate [periplasm]

175. Pantothenate sodium symporter, periplasmatic
   Sodium [periplasm] + (R)-Pantothenate [periplasm] → Sodium [cytoplasm] + (R)-Pantothenate [cytoplasm]

176. Diphosphate export via proton symport, periplasmatic
   H+ [cytoplasm] + Diphosphate [cytoplasm] → H+ [periplasm] + Diphosphate [periplasm]

177. Diphosphate diffusion extracellular to periplasm
   Diphosphate [extracellular] ⇌ Diphosphate [periplasm]

178. L-proline diffusion extracellular to periplasm
   L-proline [extracellular] ⇌ L-proline [periplasm]

179. Transport of Proline via Pat4, periplasmatic
   L-proline [periplasm] ⇌ L-proline [cytoplasm]

180. L-proline transport via ABC system, periplasmatic
   ATP [cytoplasm] + H2O [cytoplasm] + L-proline [periplasm] → ADP [cytoplasm] + H+ [cytoplasm] + phosphate [cytoplasm] + L-proline [cytoplasm]

181. L proline transport in via proton symport, periplasmatic
   H+ [periplasm] + L-proline [periplasm] → H+ [cytoplasm] + L-proline [cytoplasm]

182. Na+/Proline-L Symporter, periplasmatic
   Sodium [periplasm] + L-proline [periplasm] → Sodium [cytoplasm] + L-proline [cytoplasm]

183. Putrescine diffusion extracellular to periplasm
   Putrescine [extracellular] ⇌ Putrescine [periplasm]

184. putrescine transport in via proton symport, periplasmatic
   H+ [periplasm] + Putrescine [periplasm] → H+ [cytoplasm] + Putrescine [cytoplasm]

185. Pyridoxine diffusion extracellular to periplasm
   Pyridoxine [extracellular] ⇌ Pyridoxine [periplasm]

186. Pyridoxine transport via ECF transporter, periplasmatic
   ATP [cytoplasm] + H2O [cytoplasm] + Pyridoxine [periplasm] → ADP [cytoplasm] + H+ [cytoplasm] + phosphate [cytoplasm] + Pyridoxine [cytoplasm]

187. pyruvate diffusion extracellular to periplasm
   Pyruvate [extracellular] ⇌ Pyruvate [periplasm]

188. Transport of Pyruvate Reversible via Proton Symport, periplasmatic
   H+ [periplasm] + Pyruvate [periplasm] ⇌ H+ [cytoplasm] + Pyruvate [cytoplasm]

189. Riboflavin diffusion extracellular to periplasm
   Riboflavin [extracellular] ⇌ Riboflavin [periplasm]

190. riboflavin transport in via proton symport reversible, periplasmatic
   H+ [periplasm] + Riboflavin [periplasm] ⇌ H+ [cytoplasm] + Riboflavin [cytoplasm]

191. L-serine diffusion extracellular to periplasm
   L-serine [extracellular] ⇌ L-serine [periplasm]

192. Major Facilitator (Mfs) Tcdb:2.A.18.8.1, periplasmatic
   H+ [periplasm] + L-serine [periplasm] → H+ [cytoplasm] + L-serine [cytoplasm]

193. Major Facilitator (Mfs) Tcdb:2.A.1.44.1, periplasmatic
   L-serine [periplasm] ⇌ L-serine [cytoplasm]

194. sulfate diffusion extracellular to periplasm
   sulfate [extracellular] ⇌ sulfate [periplasm]

195. sulfate transport in via proton symport, periplasmatic
   H+ [periplasm] + sulfate [periplasm] ⇌ H+ [cytoplasm] + sulfate [cytoplasm]

196. Spermidine diffusion extracellular to periplasm
   Spermidine [extracellular] ⇌ Spermidine [periplasm]

197. spermidine transport via ABC system, periplasmatic, EC 3.6.3.31
   ATP [cytoplasm] + H2O [cytoplasm] + Spermidine [periplasm] → ADP [cytoplasm] + H+ [cytoplasm] + phosphate [cytoplasm] + Spermidine [cytoplasm]

198. Succinate diffusion extracellular to periplasm
   Succinate [extracellular] ⇌ Succinate [periplasm]

199. succinate transport via proton symport, periplasmatic
   H+ [periplasm] + Succinate [periplasm] ⇌ H+ [cytoplasm] + Succinate [cytoplasm]

200. Taurine diffusion extracellular to periplasm
   Taurine [extracellular] ⇌ Taurine [periplasm]

201. Taurocholate diffusion extracellular to periplasm
   taurocholate [extracellular] ⇌ taurocholate [periplasm]

202. taurochenodeoxycholate diffusion extracellular to periplasm
   taurochenodeoxycholate [extracellular] ⇌ taurochenodeoxycholate [periplasm]

203. Taurodeoxycholic acid diffusion extracellular to periplasm
   Taurodeoxycholic acid [extracellular] ⇌ Taurodeoxycholic acid [periplasm]

204. Thiamin diffusion extracellular to periplasm
   Thiamin [extracellular] ⇌ Thiamin [periplasm]

205. Thiamine Transport in via Proton Antiport, periplasmatic
   H+ [cytoplasm] + Thiamin [periplasm] ⇌ H+ [periplasm] + Thiamin [cytoplasm]

206. Thymidine diffusion extracellular to periplasm
   Thymidine [extracellular] ⇌ Thymidine [periplasm]

207. Thymidine Transport in via Proton Symport Reversible, periplasmatic
   H+ [periplasm] + Thymidine [periplasm] ⇌ H+ [cytoplasm] + Thymidine [cytoplasm]

208. tetradecanoate (n-C14:0) diffusion extracellular to periplasm
   tetradecanoate (n-C14:0) [extracellular] ⇌ tetradecanoate (n-C14:0) [periplasm]

209. Tetradecanoate transport via proton symport, periplasmatic
   H+ [periplasm] + tetradecanoate (n-C14:0) [periplasm] → H+ [cytoplasm] + tetradecanoate (n-C14:0) [cytoplasm]

210. Urea diffusion extracellular to periplasm
   Urea [extracellular] ⇌ Urea [periplasm]

211. Urea Transport via Facilitate Diffusion, periplasmatic
   Urea [periplasm] ⇌ Urea [cytoplasm]

212. L-valine diffusion extracellular to periplasm
   L-valine [extracellular] ⇌ L-valine [periplasm]

213. L-valine reversible transport via proton symport, periplasmatic
   H+ [periplasm] + L-valine [periplasm] ⇌ H+ [cytoplasm] + L-valine [cytoplasm]